bin8.mdl (vicru93/Community-scale-metabolic-modelling-in-AD): Porphyrin and chlorophyll metabolism
Organism: an organism or community that the file does not name
20 reactions and 7 genes.
The model file names no subsystems; reactions are grouped by the subsystem or pathway that their identifiers have in BiGG, VMH, KEGG or MetaCyc, so a group may be only a fragment of its pathway.

- ATP + H+ + Cob(I)yrinate diamide => Triphosphate + Adenosyl cobyrinate diamide in the cytosol. ATP:cob(I)yrinic acid-a,c-diamide Cobeta-adenosyltransferase (EC 2.5.1.17), encoded by bin8_IDBA_re-assembly_contigs.fa_assembly.RAST.CDS.2012 and bin8_IDBA_re-assembly_contigs.fa_assembly.RAST.CDS.2012_mRNA.
- 2 ATP + Reduced-Flavoproteins + 2 Cbi(II) <=> 3 H+ + 2 Triphosphate + 2 Adenosyl cobinamide + Oxidized-Flavoproteins in the cytosol. [c0] (EC 2.5.1.17), encoded by bin8_IDBA_re-assembly_contigs.fa_assembly.RAST.CDS.2012 and bin8_IDBA_re-assembly_contigs.fa_assembly.RAST.CDS.2012_mRNA.
- ATP + Cbl <=> Calomide + Triphosphate in the cytosol. ATP:cob(I)alamin Co-beta-adenosyltransferase (EC 2.5.1.17), encoded by bin8_IDBA_re-assembly_contigs.fa_assembly.RAST.CDS.2012 and bin8_IDBA_re-assembly_contigs.fa_assembly.RAST.CDS.2012_mRNA.
- ATP + Adenosyl cobinamide => Adenosyl cobinamide phosphate + ADP + H+ in the cytosol. Adenosyl cobinamide kinase (EC 2.7.1.156), no gene assigned.
- GTP + Adenosyl cobinamide phosphate => Adenosylcobinamide-GDP + PPi + H+ in the cytosol. Adenosyl cobinamide phosphate guanyltransferase (EC 2.7.7.62), no gene assigned.
- alpha-Ribazole + Adenosylcobinamide-GDP => H+ + GMP + Calomide in the cytosol. Adenosylcobalamin 5'-phosphate synthase (EC 2.7.8.26), no gene assigned.
- 5-Aminolevulinate <=> L-Glutamate1-semialdehyde in the cytosol. (S)-4-Amino-5-oxopentanoate 4,5-aminomutase (EC 5.4.3.8), encoded by bin8_IDBA_re-assembly_contigs.fa_assembly.RAST.CDS.878 and bin8_IDBA_re-assembly_contigs.fa_assembly.RAST.CDS.878_mRNA.
- NAD + H+ + 2 Cbl <=> NADH + 2 Vitamin B12r in the cytosol. cob(I)alamin:NAD+ oxidoreductase (EC 1.16.1.4), encoded by bin8_IDBA_re-assembly_contigs.fa_assembly.RAST.CDS.772.
- ATP + H+ + Cobinamide => Triphosphate + Adenosyl cobinamide in the cytosol. ATP:cobinamide Cobeta-adenosyltransferase (EC 2.5.1.17), encoded by bin8_IDBA_re-assembly_contigs.fa_assembly.RAST.CDS.2012 and bin8_IDBA_re-assembly_contigs.fa_assembly.RAST.CDS.2012_mRNA.
- Nicotinate ribonucleotide + Dimethylbenzimidazole <=> H+ + Niacin + alpha-Ribazole 5'-phosphate in the cytosol. Nicotinate-nucleotide:dimethylbenzimidazole phospho-D-ribosyltransferase (EC 2.4.2.21), encoded by bin8_IDBA_re-assembly_contigs.fa_assembly.RAST.CDS.1824 and bin8_IDBA_re-assembly_contigs.fa_assembly.RAST.CDS.1824_mRNA.
- H2O + alpha-Ribazole 5'-phosphate => alpha-Ribazole + Phosphate in the cytosol. alpha-ribazole 5-phosphate phosphatase (EC 3.1.3.73), no gene assigned.
- 2 5-Aminolevulinate => 2 H2O + H+ + Porphobilinogen in the cytosol. 5-aminolevulinate hydro-lyase (adding 5-aminolevulinate and cyclizing; porphobilinogen-forming) (EC 4.2.1.24), no gene assigned.
- 4 Porphobilinogen + H2O => Hydroxymethylbilane + 4 NH3 in the cytosol. porphobilinogen:(4-[2-carboxyethyl]-3-[carboxymethyl]pyrrol-2-yl)methyltransferase (hydrolysing) (EC 4.3.1.8, 2.5.1.61), no gene assigned.
- Hydroxymethylbilane => UroporphyrinogenIII + H2O in the cytosol. Hydroxymethylbilane hydro-lyase(cyclizing) (EC 4.2.1.75), no gene assigned.
- 2 S-Adenosyl-L-methionine + UroporphyrinogenIII => 2 S-Adenosyl-homocysteine + H+ + Precorrin 2 in the cytosol. S-Adenosyl-L-methionine:uroporphyrin-III C-methyltransferase (EC 2.1.1.107), no gene assigned.
- Precorrin 2 + NAD => Sirohydrochlorin + NADH + 2 H+ in the cytosol. S-Adenosyl-L-methionine:uroporphyrin-III C-methyltransferase (EC 1.3.1.76), no gene assigned.
- Sirohydrochlorin + Fe2+ => 2 H+ + Siroheme in the cytosol. S-Adenosyl-L-methionine:uroporphyrin-III C-methyltransferase (EC 4.99.1.4), no gene assigned.
- 4 H+ + UroporphyrinogenIII => 4 CO2 + CoproporphyrinogenIII in the cytosol. Uroporphyrinogen-III carboxy-lyase (EC 4.1.1.37), no gene assigned.
- CoproporphyrinogenIII + 2 S-Adenosyl-L-methionine => 2 CO2 + 2 L-Methionine + ProtoporphyrinogenIX + 2 5'-Deoxyadenosine in the cytosol. coproporphyrinogen-III:S-adenosyl-L-methionine oxidoreductase(decarboxylating) (EC 1.3.99.22, 1.3.98.3), no gene assigned.
- Protoporphyrin + Fe2+ => Heme + 2 H+ in the cytosol. protoheme ferro-lyase (protoporphyrin-forming) (EC 4.99.1.1), no gene assigned.